A KEGG organism pathway
Organism: Etheostoma spectabile (orangethroat darter) (Eukaryotes > Animals > Fishes > other Teleostei)
The steps and any description are KEGG's general ones. This genome's genes are matched to them by orthology.

Reactions:
- epsilon-Caprolactone => 6-Hydroxyhexanoic acid. epsilon-Caprolactone + H2O <=> 6-Hydroxyhexanoic acid (R03751, EC 3.1.1.17). Catalysed by gluconolactonase: rgn (116679243).
- 6-Hydroxyhexanoic acid => Adipate semialdehyde. 6-Hydroxyhexanoic acid + NADP+ <=> Adipate semialdehyde + NADPH + H+ (R05231, EC 1.1.1.2). Catalysed by alcohol dehydrogenase (NADP+): akr1a1a (116689263), akr1a1b (116695932).
- 1-Hydroxymethylnaphthalene => 1-Naphthaldehyde. 1-Hydroxymethylnaphthalene + NAD+ <=> 1-Naphthaldehyde + NADH + H+ (R06917, EC 1.1.1.1). Catalysed by S-(hydroxymethyl)glutathione dehydrogenase / alcohol dehydrogenase: 116669932, 116669933, 116696518, 116696519.
- (2-Naphthyl)methanol => 2-Naphthaldehyde. (2-Naphthyl)methanol + NAD+ <=> 2-Naphthaldehyde + NADH + H+ (R06927, EC 1.1.1.1). Catalysed by S-(hydroxymethyl)glutathione dehydrogenase / alcohol dehydrogenase: 116669932, 116669933, 116696518, 116696519.

Name of this pathway: Degradation of aromatic compounds - Etheostoma spectabile (orangethroat darter)
KEGG pathway esp01220
Class: Pathway map
